Cardiolipin Biosynthesis CL(10:0/14:1(9Z)/18:0/26:1(9Z)) (SMP0003829, PW004627)

Organism: Saccharomyces cerevisiae
Category: Metabolite Pathway / Metabolic

Description:
The biosynthesis of cardiolipin (CL) begins in the endoplasmic reticulum. Glycerone phosphate interacts with an NADPH resulting in the release of NADP and glycerol 3-phosphate. Glycerol 3-phosphate reacts with glycerol-3-phosphate O-acyltransferase resulting in the release of 1-acyl-sn-glycerol 3-phosphate (lysophosphatidic acid or LysoPA). The resulting compound reacts with an acyl-CoA via lysophosphatidate acyltransferase, resulting in the release of a phosphatidic acid (PA or 1,2-diacyl-sn-glycerol 3-phosphate). Phosphatidic acid is transported to the mitochondrial outer membrane. Once in, it gets transported into the mitochondrial inner membrane. The phosphatidic acid reacts with cytidine triphosphate through a phosphatidate cytidyltransferase resulting in the release of a CDP-diacylglycerol (CDP-DG). The resulting compound reacts with a glycerol 3-phosphate through a CDP-diacylglycerol-glycerol-3-phosphate 3-phosphatidyltransferase resulting in the release of cytidine monophosphate and phosphatidylglycerophosphate (PGP). PGP reacts with phosphatidylglycerophosphatase GEP4 resulting in the release of phosphatidylglycerol (PG). PG reacts with a CDP-DG through a cardiolipin synthase resulting in the release of CL and cytidine monophosphate. Cardiolipin remodelling begins with the removal of an acyl chain to form 1-monolysocardiolipin (1-MLCL) via the lipase Cld1p. This is followed by the enzyme Taz1p transferring an acyl chain from a phospholipid (e.g. phosphatidylcholine) to reform cardiolipin.

Reactions and transport:
1. Hydrogen Ion + Glycerone phosphate + NADPH => NADP + Glycerol 3-phosphate
2. (2E)-Hexadecenoyl-CoA + Glycerol 3-phosphate => Coenzyme A + 1-palmitoylglycerol 3-phosphate; catalysed by Glycerol-3-phosphate O-acyltransferase (GPT2, SCT1)
3. Palmityl-CoA + 1-palmitoylglycerol 3-phosphate => Coenzyme A + PA(10:0/14:1(9Z)); catalysed by oleoyl-CoA: lysophosphatidate acyltransferase (LOA1, ALE1, TGL4, SLC1, TGL5)
4. Transport: PA(10:0/14:1(9Z)) [Endoplasmic Reticulum] => PA(10:0/14:1(9Z)) [Mitochondrial Outer Membrane]; transporter: ERMES COMPLEX (MMM1, MDM12, MDM10, MDM34)
5. Transport: PA(10:0/14:1(9Z)) [Mitochondrial Outer Membrane] => PA(10:0/14:1(9Z)) [Inner Membrane]; transporter: Ups1/Mdm35p heterodimer (UPS1, MDM35)
6. Cytidine triphosphate + PA(10:0/14:1(9Z)) + Hydrogen Ion => CDP-DG(10:0/14:1(9Z)) + Pyrophosphate; catalysed by Phosphatidate cytidylyltransferase (CDS1, TAM41); EC 2.7.7.41
7. CDP-DG(10:0/14:1(9Z)) + Glycerol 3-phosphate => Cytidine monophosphate + PGP(16:0/16:0) + Hydrogen Ion; catalysed by CDP-diacylglycerol--glycerol-3-phosphate 3-phosphatidyltransferase (PGS1); EC 2.7.8.5
8. Water + PGP(16:0/16:0) => PG(16:0/16:0) + Phosphate; catalysed by Phosphatidylglycerophosphatase GEP4, mitochondrial (GEP4); EC 3.1.3.27
9. PG(16:0/16:0) + CDP-DG(18:0/26:1(9Z)) => Cytidine monophosphate + Hydrogen Ion + CL(10:0/14:1(9Z)/18:0/26:1(9Z)); catalysed by Cardiolipin synthase (CMP-forming) (CRD1); EC 2.7.8.41
10. CL(10:0/14:1(9Z)/18:0/26:1(9Z)) => CL(10:0/14:1(9Z)/18:0/26:1(9Z)) (the change is not specified)
11. CL(10:0/14:1(9Z)/18:0/26:1(9Z)) => 1-MLCL(0:0/10:0/14:1(9Z)/18:0); catalysed by lipase Cldp1 (CENPK1137D_3078)
12. 1-MLCL(0:0/10:0/14:1(9Z)/18:0) => 2-MLCL(10:0/14:1(9Z)/18:0/0:0)
13. 2-MLCL(10:0/14:1(9Z)/18:0/0:0) => 2-MLCL(10:0/14:1(9Z)/18:0/0:0) (the change is not specified)
14. 2-MLCL(10:0/14:1(9Z)/18:0/0:0) => CL(10:0/14:1(9Z)/18:0/26:1(9Z)); catalysed by transacylase Taz1p (CENPK1137D_1833)

Proteins:
Glycerol-3-phosphate O-acyltransferase 2 (GPT2, P36148); Glycerol-3-phosphate O-acyltransferase 1 (SCT1, P32784); acyl-CoA:lyso-phospholipid acyltransferase (ALE1, Q08548); Probable 1-acyl-sn-glycerol-3-phosphate acyltransferase (SLC1, P33333); Lipase 4 (TGL4, P36165); Lysophosphatidic acid:oleoyl-CoA acyltransferase 1 (LOA1, Q06508); Lipase 5 (TGL5, Q12043); CDP-diacylglycerol--glycerol-3-phosphate 3-phosphatidyltransferase (PGS1, P25578); Phosphatidate cytidylyltransferase, mitochondrial (TAM41, P53230); Phosphatidylglycerophosphatase GEP4, mitochondrial (GEP4, P38812); Protein UPS1, mitochondrial (UPS1, Q05776); Mitochondrial distribution and morphology protein 34 (MDM34, P53083); Phosphatidate cytidylyltransferase (CDS1, P38221); Mitochondrial distribution and morphology protein 35 (MDM35, O60200); Maintenance of mitochondrial morphology protein 1 (MMM1, P41800); Mitochondrial distribution and morphology protein 10 (MDM10, P18409); Mitochondrial distribution and morphology protein 12 (MDM12, Q92328); Cardiolipin synthase (CMP-forming) (CRD1, Q07560); lipase Cldp1 (CENPK1137D_3078, N1P9W4); transacylase Taz1p (CENPK1137D_1833, N1NWI7)

Metabolites:
(2E)-Hexadecenoyl-CoA; 1-MLCL(0:0/10:0/14:1(9Z)/18:0); 1-palmitoylglycerol 3-phosphate; 2-MLCL(10:0/14:1(9Z)/18:0/0:0); CDP-DG(10:0/14:1(9Z)); CDP-DG(18:0/26:1(9Z)); CL(10:0/14:1(9Z)/18:0/26:1(9Z)); Coenzyme A; Cytidine monophosphate; Cytidine triphosphate; Glycerol 3-phosphate; Glycerone phosphate; Hydrogen Ion; NADP; NADPH; PA(10:0/14:1(9Z)); PG(16:0/16:0); PGP(16:0/16:0); Palmityl-CoA; Phosphate; Pyrophosphate; Water

References:
PMID 8196651, PMID 7961476, PMID 15210723, PMID 7476212, PMID 8789261, PMID 9169874, PMID 11544256, PMID 8196765, PMID 24374639, PMID 7608137, PMID 1332308, PMID 8972579, PMID 8203164